# Fatty acid metabolism - Mustela lutreola (European mink) (part 1 of 2)
KEGG pathway mlk01212
Organism: Mustela lutreola (European mink) (Eukaryotes > Animals > Mammals > Carnivora)
Projected from a reference pathway through KEGG orthologs, so not all of it need apply to this organism.
Class: Pathway map

Fatty acid biosynthesis, elongation (module M00083, complete in this genome):
1) Acetyl-[acyl-carrier protein] + Malonyl-[acyl-carrier protein] => Acetoacetyl-[acp]. Acetyl-[acyl-carrier protein] + Malonyl-[acyl-carrier protein] <=> Acetoacetyl-[acp] + CO2 + Acyl-carrier protein (R04355, EC 2.3.1.179, 2.3.1.85). Catalysed by fatty acid synthase, animal type: FASN (131815810); 3-oxoacyl-[acyl-carrier-protein] synthase II: OXSM (131824477).
2) Acetoacetyl-[acp] => (3R)-3-Hydroxybutanoyl-[acyl-carrier protein]. (3R)-3-Hydroxybutanoyl-[acyl-carrier protein] + NADP+ <=> Acetoacetyl-[acp] + NADPH + H+ (R04533, EC 2.3.1.85, 1.1.1.-). Catalysed by fatty acid synthase, animal type: FASN; carbonyl reductase 4 / 3-oxoacyl-[acyl-carrier protein] reductase beta subunit: CBR4 (131832193).
3) (3R)-3-Hydroxybutanoyl-[acyl-carrier protein] => But-2-enoyl-[acyl-carrier protein]. (3R)-3-Hydroxybutanoyl-[acyl-carrier protein] <=> But-2-enoyl-[acyl-carrier protein] + H2O (R04428, EC 2.3.1.85, 4.2.1.-). Catalysed by fatty acid synthase, animal type: FASN; 3-hydroxyacyl-thioester dehydratase, animal type: HTD2 (131824069).
4) But-2-enoyl-[acyl-carrier protein] => Butyryl-[acp]. Butyryl-[acp] + NADP+ <=> But-2-enoyl-[acyl-carrier protein] + NADPH + H+ (R04430, EC 2.3.1.85, 1.3.1.-). Catalysed by fatty acid synthase, animal type: FASN; mitochondrial enoyl-[acyl-carrier protein] reductase / trans-2-enoyl-CoA reductase: MECR (131810401).
5) Butyryl-[acp] + Malonyl-[acyl-carrier protein] => 3-Oxohexanoyl-[acp]. Butyryl-[acp] + Malonyl-[acyl-carrier protein] <=> 3-Oxohexanoyl-[acp] + CO2 + Acyl-carrier protein (R04952, EC 2.3.1.179, 2.3.1.85). Catalysed by fatty acid synthase, animal type: FASN; 3-oxoacyl-[acyl-carrier-protein] synthase II: OXSM.
6) 3-Oxohexanoyl-[acp] => (3R)-3-Hydroxyhexanoyl-[acyl-carrier protein]. (3R)-3-Hydroxyhexanoyl-[acyl-carrier protein] + NADP+ <=> 3-Oxohexanoyl-[acp] + NADPH + H+ (R04953, EC 2.3.1.85, 1.1.1.-). Catalysed by fatty acid synthase, animal type: FASN; carbonyl reductase 4 / 3-oxoacyl-[acyl-carrier protein] reductase beta subunit: CBR4.
7) (3R)-3-Hydroxyhexanoyl-[acyl-carrier protein] => trans-Hex-2-enoyl-[acp]. (3R)-3-Hydroxyhexanoyl-[acyl-carrier protein] <=> trans-Hex-2-enoyl-[acp] + H2O (R04954, EC 2.3.1.85, 4.2.1.-). Catalysed by fatty acid synthase, animal type: FASN; 3-hydroxyacyl-thioester dehydratase, animal type: HTD2.
8) trans-Hex-2-enoyl-[acp] => Hexanoyl-[acp]. Hexanoyl-[acp] + NADP+ <=> trans-Hex-2-enoyl-[acp] + NADPH + H+ (R04956, EC 2.3.1.85, 1.3.1.-). Catalysed by fatty acid synthase, animal type: FASN; mitochondrial enoyl-[acyl-carrier protein] reductase / trans-2-enoyl-CoA reductase: MECR.
9) Hexanoyl-[acp] + Malonyl-[acyl-carrier protein] => 3-Oxooctanoyl-[acp]. Hexanoyl-[acp] + Malonyl-[acyl-carrier protein] <=> 3-Oxooctanoyl-[acp] + CO2 + Acyl-carrier protein (R04957, EC 2.3.1.179, 2.3.1.85). Catalysed by fatty acid synthase, animal type: FASN; 3-oxoacyl-[acyl-carrier-protein] synthase II: OXSM.
10) 3-Oxooctanoyl-[acp] => (3R)-3-Hydroxyoctanoyl-[acyl-carrier protein]. (3R)-3-Hydroxyoctanoyl-[acyl-carrier protein] + NADP+ <=> 3-Oxooctanoyl-[acp] + NADPH + H+ (R04536, EC 2.3.1.85, 1.1.1.-). Catalysed by fatty acid synthase, animal type: FASN; carbonyl reductase 4 / 3-oxoacyl-[acyl-carrier protein] reductase beta subunit: CBR4.
11) (3R)-3-Hydroxyoctanoyl-[acyl-carrier protein] => trans-Oct-2-enoyl-[acp]. (3R)-3-Hydroxyoctanoyl-[acyl-carrier protein] <=> trans-Oct-2-enoyl-[acp] + H2O (R04537, EC 2.3.1.85, 4.2.1.-). Catalysed by fatty acid synthase, animal type: FASN; 3-hydroxyacyl-thioester dehydratase, animal type: HTD2.
12) trans-Oct-2-enoyl-[acp] => Octanoyl-[acp]. Octanoyl-[acp] + NADP+ <=> trans-Oct-2-enoyl-[acp] + NADPH + H+ (R04959, EC 2.3.1.85, 1.3.1.-). Catalysed by fatty acid synthase, animal type: FASN; mitochondrial enoyl-[acyl-carrier protein] reductase / trans-2-enoyl-CoA reductase: MECR.
13) Octanoyl-[acp] + Malonyl-[acyl-carrier protein] => 3-Oxodecanoyl-[acp]. Octanoyl-[acp] + Malonyl-[acyl-carrier protein] <=> 3-Oxodecanoyl-[acp] + CO2 + Acyl-carrier protein (R04960, EC 2.3.1.179, 2.3.1.85). Catalysed by fatty acid synthase, animal type: FASN; 3-oxoacyl-[acyl-carrier-protein] synthase II: OXSM.
14) 3-Oxodecanoyl-[acp] => (3R)-3-Hydroxydecanoyl-[acyl-carrier protein]. (3R)-3-Hydroxydecanoyl-[acyl-carrier protein] + NADP+ <=> 3-Oxodecanoyl-[acp] + NADPH (R04534, EC 2.3.1.85, 1.1.1.-). Catalysed by fatty acid synthase, animal type: FASN; carbonyl reductase 4 / 3-oxoacyl-[acyl-carrier protein] reductase beta subunit: CBR4.
15) (3R)-3-Hydroxydecanoyl-[acyl-carrier protein] => trans-Dec-2-enoyl-[acp]. (3R)-3-Hydroxydecanoyl-[acyl-carrier protein] <=> trans-Dec-2-enoyl-[acp] + H2O (R04535, EC 2.3.1.85, 4.2.1.-). Catalysed by fatty acid synthase, animal type: FASN; 3-hydroxyacyl-thioester dehydratase, animal type: HTD2.
16) trans-Dec-2-enoyl-[acp] => Decanoyl-[acp]. Decanoyl-[acp] + NADP+ <=> trans-Dec-2-enoyl-[acp] + NADPH + H+ (R04962, EC 2.3.1.85, 1.3.1.-). Catalysed by fatty acid synthase, animal type: FASN; mitochondrial enoyl-[acyl-carrier protein] reductase / trans-2-enoyl-CoA reductase: MECR.
17) Decanoyl-[acp] + Malonyl-[acyl-carrier protein] => 3-Oxododecanoyl-[acp]. Decanoyl-[acp] + Malonyl-[acyl-carrier protein] <=> 3-Oxododecanoyl-[acp] + CO2 + Acyl-carrier protein (R04963, EC 2.3.1.179, 2.3.1.85). Catalysed by fatty acid synthase, animal type: FASN; 3-oxoacyl-[acyl-carrier-protein] synthase II: OXSM.
18) 3-Oxododecanoyl-[acp] => (3R)-3-Hydroxydodecanoyl-[acyl-carrier protein]. (3R)-3-Hydroxydodecanoyl-[acyl-carrier protein] + NADP+ <=> 3-Oxododecanoyl-[acp] + NADPH + H+ (R04964, EC 2.3.1.85, 1.1.1.-). Catalysed by fatty acid synthase, animal type: FASN; carbonyl reductase 4 / 3-oxoacyl-[acyl-carrier protein] reductase beta subunit: CBR4.
19) (3R)-3-Hydroxydodecanoyl-[acyl-carrier protein] => trans-Dodec-2-enoyl-[acp]. (3R)-3-Hydroxydodecanoyl-[acyl-carrier protein] <=> trans-Dodec-2-enoyl-[acp] + H2O (R04965, EC 2.3.1.85, 4.2.1.-). Catalysed by fatty acid synthase, animal type: FASN; 3-hydroxyacyl-thioester dehydratase, animal type: HTD2.
20) trans-Dodec-2-enoyl-[acp] => Dodecanoyl-[acyl-carrier protein]. Dodecanoyl-[acyl-carrier protein] + NADP+ <=> trans-Dodec-2-enoyl-[acp] + NADPH + H+ (R04725, EC 2.3.1.85, 1.3.1.-). Catalysed by fatty acid synthase, animal type: FASN; mitochondrial enoyl-[acyl-carrier protein] reductase / trans-2-enoyl-CoA reductase: MECR.
21) Dodecanoyl-[acyl-carrier protein] + Malonyl-[acyl-carrier protein] => 3-Oxotetradecanoyl-[acp]. Dodecanoyl-[acyl-carrier protein] + Malonyl-[acyl-carrier protein] <=> 3-Oxotetradecanoyl-[acp] + CO2 + Acyl-carrier protein (R04726, EC 2.3.1.179, 2.3.1.85). Catalysed by fatty acid synthase, animal type: FASN; 3-oxoacyl-[acyl-carrier-protein] synthase II: OXSM.
22) 3-Oxotetradecanoyl-[acp] => (3R)-3-Hydroxytetradecanoyl-[acyl-carrier protein]. (3R)-3-Hydroxytetradecanoyl-[acyl-carrier protein] + NADP+ <=> 3-Oxotetradecanoyl-[acp] + NADPH + H+ (R04566, EC 2.3.1.85, 1.1.1.-). Catalysed by fatty acid synthase, animal type: FASN; carbonyl reductase 4 / 3-oxoacyl-[acyl-carrier protein] reductase beta subunit: CBR4.
23) (3R)-3-Hydroxytetradecanoyl-[acyl-carrier protein] => trans-Tetradec-2-enoyl-[acp]. (3R)-3-Hydroxytetradecanoyl-[acyl-carrier protein] <=> trans-Tetradec-2-enoyl-[acp] + H2O (R04568, EC 2.3.1.85, 4.2.1.-). Catalysed by fatty acid synthase, animal type: FASN; 3-hydroxyacyl-thioester dehydratase, animal type: HTD2.
24) trans-Tetradec-2-enoyl-[acp] => Tetradecanoyl-[acp]. Tetradecanoyl-[acp] + NADP+ <=> trans-Tetradec-2-enoyl-[acp] + NADPH + H+ (R04967, EC 2.3.1.85, 1.3.1.-). Catalysed by fatty acid synthase, animal type: FASN; mitochondrial enoyl-[acyl-carrier protein] reductase / trans-2-enoyl-CoA reductase: MECR.
25) Tetradecanoyl-[acp] + Malonyl-[acyl-carrier protein] => 3-Oxohexadecanoyl-[acp]. Tetradecanoyl-[acp] + Malonyl-[acyl-carrier protein] <=> 3-Oxohexadecanoyl-[acp] + CO2 + Acyl-carrier protein (R04968, EC 2.3.1.179, 2.3.1.85). Catalysed by fatty acid synthase, animal type: FASN; 3-oxoacyl-[acyl-carrier-protein] synthase II: OXSM.
26) 3-Oxohexadecanoyl-[acp] => (3R)-3-Hydroxypalmitoyl-[acyl-carrier protein]. (3R)-3-Hydroxypalmitoyl-[acyl-carrier protein] + NADP+ <=> 3-Oxohexadecanoyl-[acp] + NADPH + H+ (R04543, EC 2.3.1.85, 1.1.1.-). Catalysed by fatty acid synthase, animal type: FASN; carbonyl reductase 4 / 3-oxoacyl-[acyl-carrier protein] reductase beta subunit: CBR4.
27) (3R)-3-Hydroxypalmitoyl-[acyl-carrier protein] => trans-Hexadec-2-enoyl-[acp]. (3R)-3-Hydroxypalmitoyl-[acyl-carrier protein] <=> trans-Hexadec-2-enoyl-[acp] + H2O (R04544, EC 2.3.1.85, 4.2.1.-). Catalysed by fatty acid synthase, animal type: FASN; 3-hydroxyacyl-thioester dehydratase, animal type: HTD2.
28) trans-Hexadec-2-enoyl-[acp] => Hexadecanoyl-[acp]. Hexadecanoyl-[acp] + NADP+ <=> trans-Hexadec-2-enoyl-[acp] + NADPH + H+ (R04970, EC 2.3.1.85, 1.3.1.-). Catalysed by fatty acid synthase, animal type: FASN; mitochondrial enoyl-[acyl-carrier protein] reductase / trans-2-enoyl-CoA reductase: MECR.

beta-Oxidation (module M00087, complete in this genome):
1) Palmitoyl-CoA => trans-Hexadec-2-enoyl-CoA. Palmitoyl-CoA + FAD <=> trans-Hexadec-2-enoyl-CoA + FADH2 (R01279, EC 1.3.3.6, 1.3.8.7, 1.3.8.8, 1.3.8.9). Catalysed by acyl-CoA oxidase: ACOX1 (131816977), ACOX3 (131826688); acyl-CoA dehydrogenase: ACADM (131809457); long-chain-acyl-CoA dehydrogenase: ACADL (131827502); very long chain acyl-CoA dehydrogenase: ACADVL (131815752).
2) trans-Hexadec-2-enoyl-CoA <=> (S)-3-Hydroxyhexadecanoyl-CoA. (S)-3-Hydroxyhexadecanoyl-CoA <=> trans-Hexadec-2-enoyl-CoA + H2O (R04738, EC 4.2.1.17). Catalysed by enoyl-CoA hydratase: ECHS1 (131830494); enoyl-CoA hydratase / 3-hydroxyacyl-CoA dehydrogenase / 3,2-trans-enoyl-CoA isomerase: EHHADH (131824775); enoyl-CoA hydratase / long-chain 3-hydroxyacyl-CoA dehydrogenase: HADHA (131807278).
3) (S)-3-Hydroxyhexadecanoyl-CoA <=> 3-Oxopalmitoyl-CoA. (S)-3-Hydroxyhexadecanoyl-CoA + NAD+ <=> 3-Oxopalmitoyl-CoA + NADH + H+ (R04737, EC 1.1.1.211, 1.1.1.35). Catalysed by 3-hydroxyacyl-CoA dehydrogenase: HADH (131829517); enoyl-CoA hydratase / 3-hydroxyacyl-CoA dehydrogenase / 3,2-trans-enoyl-CoA isomerase: EHHADH; enoyl-CoA hydratase / long-chain 3-hydroxyacyl-CoA dehydrogenase: HADHA.
4) 3-Oxopalmitoyl-CoA <=> Tetradecanoyl-CoA + Acetyl-CoA. Tetradecanoyl-CoA + Acetyl-CoA <=> CoA + 3-Oxopalmitoyl-CoA (R03991, EC 2.3.1.16). Catalysed by acetyl-CoA acyltransferase 2: ACAA2 (131810871); acetyl-CoA acyltransferase: HADHB (131807279); acetyl-CoA acyltransferase 1: ACAA1 (131824369).
5) Tetradecanoyl-CoA => trans-Tetradec-2-enoyl-CoA. Tetradecanoyl-CoA + FAD <=> trans-Tetradec-2-enoyl-CoA + FADH2 (R03990, EC 1.3.3.6, 1.3.8.7, 1.3.8.8, 1.3.8.9). Catalysed by acyl-CoA oxidase: ACOX1, ACOX3; acyl-CoA dehydrogenase: ACADM; long-chain-acyl-CoA dehydrogenase: ACADL; very long chain acyl-CoA dehydrogenase: ACADVL.
6) trans-Tetradec-2-enoyl-CoA <=> (S)-3-Hydroxytetradecanoyl-CoA. (S)-3-Hydroxytetradecanoyl-CoA <=> trans-Tetradec-2-enoyl-CoA + H2O (R04740, EC 4.2.1.17). Catalysed by enoyl-CoA hydratase: ECHS1; enoyl-CoA hydratase / 3-hydroxyacyl-CoA dehydrogenase / 3,2-trans-enoyl-CoA isomerase: EHHADH; enoyl-CoA hydratase / long-chain 3-hydroxyacyl-CoA dehydrogenase: HADHA.
7) (S)-3-Hydroxytetradecanoyl-CoA <=> 3-Oxotetradecanoyl-CoA. (S)-3-Hydroxytetradecanoyl-CoA + NAD+ <=> 3-Oxotetradecanoyl-CoA + NADH (R04739, EC 1.1.1.211, 1.1.1.35). Catalysed by 3-hydroxyacyl-CoA dehydrogenase: HADH; enoyl-CoA hydratase / 3-hydroxyacyl-CoA dehydrogenase / 3,2-trans-enoyl-CoA isomerase: EHHADH; enoyl-CoA hydratase / long-chain 3-hydroxyacyl-CoA dehydrogenase: HADHA.
8) 3-Oxotetradecanoyl-CoA <=> Lauroyl-CoA + Acetyl-CoA. Lauroyl-CoA + Acetyl-CoA <=> CoA + 3-Oxotetradecanoyl-CoA (R03858, EC 2.3.1.16). Catalysed by acetyl-CoA acyltransferase 2: ACAA2; acetyl-CoA acyltransferase: HADHB; acetyl-CoA acyltransferase 1: ACAA1.
9) Lauroyl-CoA => 2-trans-Dodecenoyl-CoA. Lauroyl-CoA + FAD <=> 2-trans-Dodecenoyl-CoA + FADH2 (R03857, EC 1.3.3.6, 1.3.8.7, 1.3.8.8). Catalysed by acyl-CoA oxidase: ACOX1, ACOX3; acyl-CoA dehydrogenase: ACADM; long-chain-acyl-CoA dehydrogenase: ACADL.
10) 2-trans-Dodecenoyl-CoA <=> (S)-3-Hydroxydodecanoyl-CoA. (S)-3-Hydroxydodecanoyl-CoA <=> 2-trans-Dodecenoyl-CoA + H2O (R04170, EC 4.2.1.17). Catalysed by enoyl-CoA hydratase: ECHS1; enoyl-CoA hydratase / 3-hydroxyacyl-CoA dehydrogenase / 3,2-trans-enoyl-CoA isomerase: EHHADH; enoyl-CoA hydratase / long-chain 3-hydroxyacyl-CoA dehydrogenase: HADHA.
11) (S)-3-Hydroxydodecanoyl-CoA <=> 3-Oxododecanoyl-CoA. (S)-3-Hydroxydodecanoyl-CoA + NAD+ <=> 3-Oxododecanoyl-CoA + NADH + H+ (R04741, EC 1.1.1.211, 1.1.1.35). Catalysed by 3-hydroxyacyl-CoA dehydrogenase: HADH; enoyl-CoA hydratase / 3-hydroxyacyl-CoA dehydrogenase / 3,2-trans-enoyl-CoA isomerase: EHHADH; enoyl-CoA hydratase / long-chain 3-hydroxyacyl-CoA dehydrogenase: HADHA.
12) 3-Oxododecanoyl-CoA <=> Decanoyl-CoA + Acetyl-CoA. Decanoyl-CoA + Acetyl-CoA <=> CoA + 3-Oxododecanoyl-CoA (R04742, EC 2.3.1.16). Catalysed by acetyl-CoA acyltransferase 2: ACAA2; acetyl-CoA acyltransferase: HADHB; acetyl-CoA acyltransferase 1: ACAA1.
13) Decanoyl-CoA => trans-Dec-2-enoyl-CoA. Decanoyl-CoA + FAD <=> trans-Dec-2-enoyl-CoA + FADH2 (R04754, EC 1.3.3.6, 1.3.8.7, 1.3.8.8). Catalysed by acyl-CoA oxidase: ACOX1, ACOX3; acyl-CoA dehydrogenase: ACADM; long-chain-acyl-CoA dehydrogenase: ACADL.
14) trans-Dec-2-enoyl-CoA <=> (S)-Hydroxydecanoyl-CoA. (S)-Hydroxydecanoyl-CoA <=> trans-Dec-2-enoyl-CoA + H2O (R04744, EC 4.2.1.17). Catalysed by enoyl-CoA hydratase: ECHS1; enoyl-CoA hydratase / 3-hydroxyacyl-CoA dehydrogenase / 3,2-trans-enoyl-CoA isomerase: EHHADH; enoyl-CoA hydratase / long-chain 3-hydroxyacyl-CoA dehydrogenase: HADHA.
15) (S)-Hydroxydecanoyl-CoA <=> 3-Oxodecanoyl-CoA. (S)-Hydroxydecanoyl-CoA + NAD+ <=> 3-Oxodecanoyl-CoA + NADH + H+ (R04743, EC 1.1.1.211, 1.1.1.35). Catalysed by 3-hydroxyacyl-CoA dehydrogenase: HADH; enoyl-CoA hydratase / 3-hydroxyacyl-CoA dehydrogenase / 3,2-trans-enoyl-CoA isomerase: EHHADH; enoyl-CoA hydratase / long-chain 3-hydroxyacyl-CoA dehydrogenase: HADHA.
16) 3-Oxodecanoyl-CoA <=> Octanoyl-CoA + Acetyl-CoA. Octanoyl-CoA + Acetyl-CoA <=> CoA + 3-Oxodecanoyl-CoA (R03778, EC 2.3.1.16). Catalysed by acetyl-CoA acyltransferase 2: ACAA2; acetyl-CoA acyltransferase: HADHB; acetyl-CoA acyltransferase 1: ACAA1.
17) Octanoyl-CoA => trans-Oct-2-enoyl-CoA. Octanoyl-CoA + FAD <=> trans-Oct-2-enoyl-CoA + FADH2 (R03777, EC 1.3.3.6, 1.3.8.7, 1.3.8.8). Catalysed by acyl-CoA oxidase: ACOX1, ACOX3; acyl-CoA dehydrogenase: ACADM; long-chain-acyl-CoA dehydrogenase: ACADL.
18) trans-Oct-2-enoyl-CoA <=> (S)-3-Hydroxyoctanoyl-CoA. (S)-3-Hydroxyoctanoyl-CoA <=> trans-Oct-2-enoyl-CoA + H2O (R04746, EC 4.2.1.17). Catalysed by enoyl-CoA hydratase: ECHS1; enoyl-CoA hydratase / 3-hydroxyacyl-CoA dehydrogenase / 3,2-trans-enoyl-CoA isomerase: EHHADH; enoyl-CoA hydratase / long-chain 3-hydroxyacyl-CoA dehydrogenase: HADHA.
19) (S)-3-Hydroxyoctanoyl-CoA <=> 3-Oxooctanoyl-CoA. (S)-3-Hydroxyoctanoyl-CoA + NAD+ <=> 3-Oxooctanoyl-CoA + NADH + H+ (R04745, EC 1.1.1.211, 1.1.1.35). Catalysed by 3-hydroxyacyl-CoA dehydrogenase: HADH; enoyl-CoA hydratase / 3-hydroxyacyl-CoA dehydrogenase / 3,2-trans-enoyl-CoA isomerase: EHHADH; enoyl-CoA hydratase / long-chain 3-hydroxyacyl-CoA dehydrogenase: HADHA.
20) 3-Oxooctanoyl-CoA <=> Hexanoyl-CoA + Acetyl-CoA. Hexanoyl-CoA + Acetyl-CoA <=> CoA + 3-Oxooctanoyl-CoA (R04747, EC 2.3.1.16). Catalysed by acetyl-CoA acyltransferase 2: ACAA2; acetyl-CoA acyltransferase: HADHB; acetyl-CoA acyltransferase 1: ACAA1.
21) Hexanoyl-CoA => trans-Hex-2-enoyl-CoA. Hexanoyl-CoA + FAD <=> trans-Hex-2-enoyl-CoA + FADH2 (R04751, EC 1.3.3.6, 1.3.8.1, 1.3.8.5, 1.3.8.7, 1.3.8.8). Catalysed by acyl-CoA oxidase: ACOX1, ACOX3; butyryl-CoA dehydrogenase: ACADS (131811073); acyl-CoA dehydrogenase: ACADM; long-chain-acyl-CoA dehydrogenase: ACADL; short-chain 2-methylacyl-CoA dehydrogenase: ACADSB (131830586).
22) trans-Hex-2-enoyl-CoA <=> (S)-Hydroxyhexanoyl-CoA. (S)-Hydroxyhexanoyl-CoA <=> trans-Hex-2-enoyl-CoA + H2O (R04749, EC 4.2.1.17). Catalysed by enoyl-CoA hydratase: ECHS1; enoyl-CoA hydratase / 3-hydroxyacyl-CoA dehydrogenase / 3,2-trans-enoyl-CoA isomerase: EHHADH; enoyl-CoA hydratase / long-chain 3-hydroxyacyl-CoA dehydrogenase: HADHA.
23) (S)-Hydroxyhexanoyl-CoA <=> 3-Oxohexanoyl-CoA. (S)-Hydroxyhexanoyl-CoA + NAD+ <=> 3-Oxohexanoyl-CoA + NADH + H+ (R04748, EC 1.1.1.211, 1.1.1.35). Catalysed by 3-hydroxyacyl-CoA dehydrogenase: HADH; enoyl-CoA hydratase / 3-hydroxyacyl-CoA dehydrogenase / 3,2-trans-enoyl-CoA isomerase: EHHADH; enoyl-CoA hydratase / long-chain 3-hydroxyacyl-CoA dehydrogenase: HADHA.
24) 3-Oxohexanoyl-CoA <=> Butanoyl-CoA + Acetyl-CoA. Acetyl-CoA + Butanoyl-CoA <=> CoA + 3-Oxohexanoyl-CoA (R01177, EC 2.3.1.16, 2.3.1.9). Catalysed by acetyl-CoA C-acetyltransferase: ACAT2 (131833403), ACAT1 (131835307); acetyl-CoA acyltransferase 2: ACAA2; acetyl-CoA acyltransferase: HADHB; acetyl-CoA acyltransferase 1: ACAA1.
